Valine, leucine, and isoleucine metabolism in Escherichia coli str. K-12 substr. MG1655
Subsystem of m9-EX_glc__D_e10.0-EX_thr__L_e6.67Context_Model (extrevaro/e-merlin), a genome-scale metabolic model of Escherichia coli str. K-12 substr. MG1655. It holds 16 reactions and 15 genes.
The model file names no subsystems; reactions are grouped by the subsystem or pathway that their identifiers have in BiGG, VMH, KEGG or MetaCyc, so a group may be only a fragment of its pathway.

1. Dihydroxy-acid dehydratase (2,3-dihydroxy-3-methylbutanoate) (DHAD1), EC 4.2.1.9
   (R)-2,3-Dihydroxy-3-methylbutanoate -> 3-Methyl-2-oxobutanoate + H2O  (cytosol)
   Genes: ilvD

2. 2-isopropylmalate synthase (IPPS), EC 2.3.3.13
   3-Methyl-2-oxobutanoate + Acetyl-CoA + H2O -> 3-Carboxy-3-hydroxy-4-methylpentanoate + CoA + H+  (cytosol)
   Genes: leuA

3. 2-isopropylmalate hydratase (IPPMIb), EC 4.2.1.33
   2-Isopropylmaleate + H2O <-> 3-Carboxy-3-hydroxy-4-methylpentanoate  (cytosol)
   Genes: leuD and leuC

4. Valine transaminase (VALTA), EC 2.6.1.42, 2.6.1.6
   2-Oxoglutarate + L-Valine <-> 3-Methyl-2-oxobutanoate + L-Glutamate  (cytosol)
   Genes: ilvE

5. Valine-pyruvate aminotransferase (VPAMTr), EC 2.6.1.66
   3-Methyl-2-oxobutanoate + L-Alanine <-> Pyruvate + L-Valine  (cytosol)
   Genes: avtA

6. 2-aceto-2-hydroxybutanoate synthase (ACHBS), EC 2.2.1.6
   2-Oxobutanoate + H+ + Pyruvate -> (S)-2-Aceto-2-hydroxybutanoate + CO2  (cytosol)
   Genes: (ilvI and ilvH) or (ilvN and ilvB)

7. Ketol-acid reductoisomerase (2-Acetolactate) (KARA2), EC 1.1.1.86
   (S)-2-Aceto-2-hydroxybutanoate + H+ + NADPH <-> (R)-2,3-Dihydroxy-3-methylpentanoate + NADP+  (cytosol)
   Genes: ilvC

8. Dihydroxy-acid dehydratase (2,3-dihydroxy-3-methylpentanoate) (DHAD2), EC 4.2.1.9
   (R)-2,3-Dihydroxy-3-methylpentanoate -> (S)-3-Methyl-2-oxopentanoate + H2O  (cytosol)
   Genes: ilvD

9. Isoleucine transaminase (ILETA), EC 2.6.1.42
   2-Oxoglutarate + L-Isoleucine <-> (S)-3-Methyl-2-oxopentanoate + L-Glutamate  (cytosol)
   Genes: ilvE

10. Leucine transaminase (irreversible) (LEUTAi), EC 2.6.1.42, 2.6.1.6, 2.6.1.67
   4-Methyl-2-oxopentanoate + L-Glutamate -> 2-Oxoglutarate + L-Leucine  (cytosol)
   Genes: ilvE or tyrB

11. Acetolactate synthase (ACLS), EC 2.2.1.6
   H+ + 2 Pyruvate -> (S)-2-Acetolactate + CO2  (cytosol)
   Genes: (ilvI and ilvH) or (ilvN and ilvB)

12. Ketol-acid reductoisomerase (2,3-dihydroxy-3-methylbutanoate) (KARA1), EC 1.1.1.383, 1.1.1.86
   (R)-2,3-Dihydroxy-3-methylbutanoate + NADP+ <-> (S)-2-Acetolactate + H+ + NADPH  (cytosol)
   Genes: ilvC

13. 3-isopropylmalate dehydrogenase (IPMD), EC 1.1.1.85
   3-Carboxy-2-hydroxy-4-methylpentanoate + NAD+ -> 3-Carboxy-4-methyl-2-oxopentanoate + H+ + NADH  (cytosol)
   Genes: leuB

14. 2-Oxo-4-methyl-3-carboxypentanoate decarboxylation (OMCDC), EC 1.1.1.85
   3-Carboxy-4-methyl-2-oxopentanoate + H+ -> 4-Methyl-2-oxopentanoate + CO2  (cytosol)
   Genes: none (spontaneous)

15. 3-isopropylmalate dehydratase (IPPMIa), EC 4.2.1.33
   3-Carboxy-2-hydroxy-4-methylpentanoate <-> 2-Isopropylmaleate + H2O  (cytosol)
   Genes: leuD and leuC

16. L-threonine deaminase (THRD_L), EC 4.3.1.19
   L-Threonine -> 2-Oxobutanoate + Ammonium  (cytosol)
   Genes: tdcB or ilvA

Genes: ilvI, ilvH, ilvN, ilvB, ilvD, leuB, leuD, leuC, leuA, ilvC, ilvE, tyrB, tdcB, ilvA, avtA